archaetidylserine and archaetidylethanolamine biosynthesis in Streptococcus thermophilus
Subsystem of . (ModelSEED/MicrobiomeNotebooks), a genome-scale metabolic model of Streptococcus thermophilus. It holds 4 reactions.
The model file names no subsystems; reactions are grouped by the subsystem or pathway that their identifiers have in BiGG, VMH, KEGG or MetaCyc, so a group may be only a fragment of its pathway.

1. rxn44084_c0, EC 2.7.7.67
   (2S)-2,3-bis{[(3R,7R,11R)-3,7,11,15-tetramethylhexadecyl]oxy}propyl phosphate + CTP => 5'-O-[({[(2S)-2,3-bis{[(3R,7R,11R)-3,7,11,15-tetramethylhexadecyl]oxy}propoxy]phosphinato}oxy)phosphinato]cytidine + PPi  (cytosol)

2. rxn41413_c0, EC 2.7.8.38
   L-Serine + 5'-O-[({[(2S)-2,3-bis{[(3R,7R,11R)-3,7,11,15-tetramethylhexadecyl]oxy}propoxy]phosphinato}oxy)phosphinato]cytidine => CMP + H+ + (2S,8S,13R,17R,21R)-2-azaniumyl-13,17,21,25-tetramethyl-5-oxido-8-{[(3R,7R,11R)-3,7,11,15-tetramethylhexadecyl]oxy}-4,6,10-trioxa-5-phosphahexacosan-1-oate 5-oxide  (cytosol)

3. rxn45998_c0
   H+ + (2S,8S,13R,17R,21R)-2-azaniumyl-13,17,21,25-tetramethyl-5-oxido-8-{[(3R,7R,11R)-3,7,11,15-tetramethylhexadecyl]oxy}-4,6,10-trioxa-5-phosphahexacosan-1-oate 5-oxide => CO2 + 2,3-O-phytanyl-sn-glycero-1-phosphoethanolamine  (cytosol)

4. archaetidylserine decarboxylase
   H+ + (2S,8S,12E,16E,20E)-2-azaniumyl-13,17,21,25-tetramethyl-5-oxido-8-{[(2E,6E,10E)-3,7,11,15-tetramethylhexadeca-2,6,10,14-tetraen-1-yl]oxy}-4,6,10-trioxa-5-phosphahexacosa-12,16,20,24-tetraen-1-oate 5-oxide => CO2 + 2,3-bis-O-geranylgeranyl-sn-glycero-1-phosphoethanolamine  (cytosol)